One subsystem of AGORA2 Clostridium botulinum NCTC 2916, a genome-scale metabolic model of Clostridium botulinum NCTC 2916, version 2.01: 4 reactions and 11 genes.

1. CDP-3,6-dideoxy-D-glucose 2-epimerase
   CDP-3,6-dideoxy-D-glucose <-> CDP-3,6-dideoxy-D-mannose  (cytosol)
   Genes: CBN_RS00430 or WP_003357865.1 or WP_003357176.1 or WP_003359172.1 or CBN_RS16885

2. Glucose-1-Phosphate Thymidylyltransferase, EC 2.7.7.24
   dTTP + D-Glucose 1-phosphate + proton -> dTDP-glucose(2-) + Diphosphate  (cytosol)
   Genes: WP_003358153.1 or CBN_RS11565

3. DTDPglucose 4, 6-Dehydratase, EC 4.2.1.46
   dTDP-glucose(2-) -> dTDP-4-dehydro-6-deoxy-alpha-D-glucose(2-) + Water  (cytosol)
   Genes: CBN_RS11570 or WP_003358429.1

4. ATP:D-ribose-5-phosphate 1-phosphotransferase
   ATP + alpha-D-Ribose 5-phosphate <-> ADP + proton + D-Ribose 1,5-bisphosphate  (cytosol)
   Genes: CBN_RS00365 or WP_003356155.1

Subsystem: Nucleotide sugar metabolism